Lysine metabolism in Methylobacterium populi BJ001
Subsystem of AGORA 1.03 Methylobacterium populi BJ001, a genome-scale metabolic model of Methylobacterium populi BJ001. It holds 9 reactions and 7 genes.

1. Lysine biosynthesis AAA pathway 2/AcetylCoA to Lysine
   N2-Acetyl-L-aminoadipyl-delta-phosphate + NADPH -> N2-Acetyl-L-aminoadipate semialdehyde + NADP+ + phosphate  (cytosol)
   Genes: g.1485.peg.2685

2. N-acetyl-L,L-diaminopimelate deacetylase, EC 3.5.1.47
   H2O + N6-Acetyl-LL-2,6-diaminoheptanedioate <-> LL-2,6-Diaminoheptanedioate + acetate  (cytosol)
   Genes: g.1485.peg.2951

3. L,L-diaminopimelate aminotransferase
   LL-2,6-Diaminoheptanedioate + 2-Oxoglutarate <-> L-glutamate(1-) + H2O + H+ + 2,3,4,5-Tetrahydrodipicolinate  (cytosol)

4. Dihydrodipicolinate reductase (NADPH), reversible
   2,3-Dihydrodipicolinate + H+ + NADPH <-> NADP+ + 2,3,4,5-Tetrahydrodipicolinate  (cytosol)

5. tetrahydrodipicolinate succinylase, EC 2.3.1.117
   H2O + Succinyl-CoA + 2,3,4,5-Tetrahydrodipicolinate -> CoA + N-Succinyl-2-L-amino-6-oxoheptanedioate  (cytosol)
   Genes: g.1485.peg.519 or g.1485.peg.519

6. diaminopimelate epimerase, EC 5.1.1.7
   LL-2,6-Diaminoheptanedioate <-> meso-2,6-Diaminoheptanedioate  (cytosol)
   Genes: g.1485.peg.2886

7. diaminopimelate decarboxylase, EC 4.1.1.20
   meso-2,6-Diaminoheptanedioate + H+ -> CO2 + L-lysinium(1+)  (cytosol)
   Genes: g.1485.peg.2339 or g.1485.peg.953

8. L-2-Amino-6-oxopimelate conversion to 2,3,4,5-Tetrahydrodipicolinate (spontaneous)
   L-2-Amino-6-oxopimelate -> H2O + H+ + 2,3,4,5-Tetrahydrodipicolinate  (cytosol)
   Genes: unknown gene

9. succinyl-diaminopimelate desuccinylase, EC 3.5.1.18
   H2O + N-Succinyl-LL-2,6-diaminoheptanedioate -> LL-2,6-Diaminoheptanedioate + Succinate  (cytosol)
   Genes: g.1485.peg.667

Genes: g.1485.peg.2685, g.1485.peg.2951, g.1485.peg.2339, g.1485.peg.953, g.1485.peg.2886, g.1485.peg.667, g.1485.peg.519